# Polyketide sugar unit biosynthesis - Synechococcus sp. CBW1002
KEGG pathway synz00523
Organism: Synechococcus sp. CBW1002 (Prokaryotes > Bacteria > Cyanobacteriota > Synechococcus)
Genes are placed on KEGG's reference pathway by orthology. The organism may not use every step.
Only part of this genome's gene assignments is listed here.
Class: Metabolism > Metabolism of terpenoids and polyketides

dTDP-L-Rha biosynthesis, Glc-1P => dTDP-L-Rha (module M00793, complete in this genome):
(1) D-Glucose 1-phosphate => dTDP-glucose. dTTP + D-Glucose 1-phosphate <=> Diphosphate + dTDP-glucose (R02328, EC 2.7.7.24). Catalysed by glucose-1-phosphate thymidylyltransferase: rfbA (H8F24_01095).
(2) dTDP-glucose => dTDP-4-oxo-6-deoxy-D-glucose. dTDP-glucose <=> dTDP-4-oxo-6-deoxy-D-glucose + H2O (R06513, EC 4.2.1.46). Catalysed by dTDP-glucose 4,6-dehydratase: rfbB (H8F24_01085).
(3) dTDP-4-oxo-6-deoxy-D-glucose <=> dTDP-4-dehydro-beta-L-rhamnose (R06514, EC 5.1.3.13). Catalysed by dTDP-4-dehydrorhamnose 3,5-epimerase: rfbC (H8F24_01080).
(4) dTDP-4-dehydro-beta-L-rhamnose => dTDP-L-rhamnose. dTDP-L-rhamnose + NADP+ <=> dTDP-4-dehydro-beta-L-rhamnose + NADPH + H+ (R02777, EC 1.1.1.133). Catalysed by dTDP-4-dehydrorhamnose reductase: rfbD (H8F24_01090).

Modules complete in this genome:
dTDP-L-Rha biosynthesis, Glc-1P => dTDP-L-Rha (M00793)
